Unassigned in Salmonella enterica subsp enterica serovar Enteritidis str 607308 9
Subsystem of AGORA2 Salmonella enterica subsp enterica serovar Enteritidis str 607308 9, a genome-scale metabolic model of Salmonella enterica subsp enterica serovar Enteritidis str 607308 9, version 2.01. It holds 6 reactions and 12 genes.

- H+ + Oxaloacetate → CO2 + Pyruvate in the cytosol. Oxaloacetate Decarboxylase (EC 1.1.1.38, 1.1.1.40, 4.1.1.-, 4.1.1.3), encoded by (SEEE3089_RS27095 or SEEE3089_RS33000) or (SEEE3089_RS37140 or SEEE3089_RS33005 or SEEE3089_RS27090) or (SEEE3089_RS44220 or SEEE3089_RS37135).
- ATP + H+ + Propionate → Propinol adenylate + Diphosphate in the cytosol. Propanoate:CoA ligase (AMP-forming) irreversible, encoded by SEEE3089_RS31830.
- Propinol adenylate + CoA ⇌ AMP + H+ + Propanoyl-CoA in the cytosol. Propinol Adenylate:Coa Ligase (AMP-Forming) Ec:6.2.1.17 Ec:6.2.1.1, encoded by SEEE3089_RS31830.
- ATP + D-glycerate → 3-Phospho-D-glycerate + ADP + H+ in the cytosol. ATP:(R)-Glycerate 3-Phosphotransferase Ec:2.7.1.31, encoded by SEEE3089_RS37520 or SEEE3089_RS35205 or SEEE3089_RS44940.
- Isocitrate + NADP+ ⇌ oxalatosuccinate(3-) + H+ + NADPH in the cytosol. Isocitrate:NADP+ Oxidoreductase (Decarboxylating) Ec:1.1.1.42, encoded by SEEE3089_RS33985.
- oxalatosuccinate(3-) + H+ → 2-Oxoglutarate + CO2 in the cytosol. Oxalosuccinate:NADP+ Oxidoreductase (Decarboxylating) Ec:1.1.1.42, encoded by SEEE3089_RS33985.